One subsystem of Model Exported from COBRA Toolbox (emilpaulitz/PCM), a genome-scale metabolic model of an organism or community that the file does not name: 7 reactions and 62 genes.

reaction | equation | compartment | EC | gene rule | PMID
D-Fructose-1,6-bisphosphate 1-phosphohydrolase | H2O, water + Fructose 1,6-bisphosphate => Orthophosphate + 2 H+, proton + D-Fructose 6-phosphate | chloroplast | 3.1.3.11 | LOC122015492 or lcl_NC_055986.1_prot_XP_042464199.1_343 or lcl_NC_055987.1_prot_XP_042428344.1_277 | -
D-glyceraldehyde-3-phosphate:NAD+ oxidoreductase (phosphorylating) | NAD+ + Orthophosphate + Glyceraldehyde 3-phosphate <=> NADH + H+, proton + 3-Phospho-D-glyceroyl phosphate | chloroplast | 1.2.1.12, 1.2.1.59 | LOC121969481 or LOC121974606 or LOC121974609 or LOC121981027 or LOC122000610 or LOC122004903 or LOC122021890 or LOC122029916 or LOC122053026 or lcl_NC_055999.1_prot_XP_042415687.1_116 | -
D-fructose-1,6-bisphosphate D-glyceraldehyde-3-phosphate-lyase (glycerone-phosphate-forming) | Fructose 1,6-bisphosphate <=> 4 H+, proton + Dihydroxyacetone phosphate + Glyceraldehyde 3-phosphate | chloroplast | 4.1.2.13 | LOC122020478 or LOC122023892 or LOC122041348 or LOC122045849 or LOC122051090 or LOC122055951 or lcl_NC_055988.1_prot_XP_042456927.1_1562 or lcl_NC_055988.1_prot_XP_042460484.1_3250 or lcl_NC_055989.1_prot_XP_042462172.1_1538 or lcl_NC_055990.1_prot_XP_042467975.1_308 or lcl_NC_055991.1_prot_XP_042473588.1_1080 or lcl_NC_055992.1_prot_XP_042378665.1_4263 or lcl_NC_056000.1_prot_XP_042423470.1_4812 or lcl_NC_056002.1_prot_XP_042434357.1_2461 or lcl_NC_056003.1_prot_XP_042438248.1_2622 | -
ATP:3-phospho-D-glycerate 1-phosphotransferase | Adenosine 5-triphosphate + 3-Phosphoglycerate <=> Adenosine 5-diphosphate + 3-Phospho-D-glyceroyl phosphate | chloroplast | 2.7.2.3 | LOC122011769 or LOC122015882 or LOC122034550 or lcl_NC_055986.1_prot_XP_042383494.1_3354 or lcl_NC_055987.1_prot_XP_042449782.1_3313 or lcl_NC_055998.1_prot_XP_042411106.1_255 or lcl_NC_055999.1_prot_XP_042415852.1_317 or lcl_NC_056000.1_prot_XP_042421438.1_3996 or lcl_NC_056000.1_prot_XP_042424080.1_89 or lcl_NC_056001.1_prot_XP_042426656.1_3804 or lcl_NC_056001.1_prot_XP_042428896.1_81 | -
alpha-D-Glucose 6-phosphate ketol-isomerase | alpha-D-Glucose 6-phosphate <=> D-Fructose 6-phosphate | chloroplast | 5.3.1.9 | LOC122000855 or LOC122005146 or LOC122019580 or lcl_NC_055986.1_prot_XP_042468059.1_937 or lcl_NC_055987.1_prot_XP_042432972.1_904 or lcl_NC_055998.1_prot_XP_042411261.1_462 or lcl_NC_055998.1_prot_XP_042411262.1_463 or lcl_NC_055998.1_prot_XP_042411263.1_464 or lcl_NC_055998.1_prot_XP_042411264.1_465 or lcl_NC_055999.1_prot_XP_042416006.1_532 or lcl_NC_055999.1_prot_XP_042416007.1_533 or lcl_NC_055999.1_prot_XP_042416008.1_534 or lcl_NC_055999.1_prot_XP_042416009.1_535 or lcl_NC_055999.1_prot_XP_042416010.1_536 | -
UDP-glucose:D-fructose-6-phosphate 2-alpha-D-glucosyltransferase | UDP-Glucose + D-Fructose 6-phosphate => Uridine diphosphate + H+, proton + Sucrose 6'-phosphate | chloroplast | 2.4.1.14 | Potri.018G124700 or Potri.018G025100 or Potri.006G064300 or Potri.017G057800 or Potri.013G095500 or Potri.001G317600 | -
sucrose-6F-phosphate phosphohydrolase | H2O, water + Sucrose 6'-phosphate => Orthophosphate + 2 H+, proton + Sucrose | chloroplast | 3.1.3.24 | Potri.006G199800 or Potri.008G013300 or Potri.016G066100 | -

Subsystem: MetaCyc:sucrose biosynthesis I (from photosynthesis)